8209 (SBRG/Pseudomonas_putida_GEMs), a genome-scale metabolic model of an organism or community that the file does not name: subsystems with one or two reactions
The model file names no subsystems; reactions are grouped by the subsystem or pathway that their identifiers have in BiGG, VMH, KEGG or MetaCyc, so a group may be only a fragment of its pathway.

Benzoate degradation
1. 3 oxoadipyl CoA thiolase (3OXCOAT), EC 2.3.1.16, 2.3.1.174
   Coenzyme A + 3-Oxoadipyl-CoA -> Acetyl-CoA + Succinyl-CoA  (cytosol)
   Genes: paaJ or a8209_4229

Cofactor and Prosthetic Group Biosynthesis, Thiamine Metabolism
1. 4 hydroxy benzyl alcohol dehydrogenase (4HBADH)
   4-Hydroxy-benzyl alcohol + Nicotinamide adenine dinucleotide <-> 4-Hydroxybenzaldehyde + H+ + Nicotinamide adenine dinucleotide - reduced  (cytosol)

Alternate Carbon and Nitrogen source, Ectoine Metabolism
1. N acetyl diamonbutyric acid acylase (AAC24DABA)
   N alpha AcetylL 2 4 diaminobutyrate + H2O -> L-2,4-Diaminobutanoate + Acetate + H+  (cytosol)
   Genes: PP_4423
2. DABA aminotransferase (DABAAT2), EC 2.6.1.76
   L-2,4-Diaminobutanoate + 2-Oxoglutarate + H+ <-> L-Aspartate 4-semialdehyde + L-Glutamate  (cytosol)
   Genes: PP_4223

Alternate Carbon, Butanediol Metabolism
1. acetoin dehydrogenase (ACTD2)
   R Acetoin + Coenzyme A + Nicotinamide adenine dinucleotide -> Acetaldehyde + Acetyl-CoA + H+ + Nicotinamide adenine dinucleotide - reduced  (cytosol)
   Genes: PP_0555 and PP_0554 and PP_0553 and PP_0556

Methionine and cysteine metabolism
1. adenosylhomocysteinase (AHC), EC 3.3.1.1
   S-Adenosyl-L-homocysteine + H2O <-> Adenosine + L-Homocysteine  (cytosol)
   Genes: PP_4976

Redox Metabolism
1. aldehyde dehydrogenase formaldehyde NAD (ALDD1), EC 1.2.1.1
   Formaldehyde + H2O + Nicotinamide adenine dinucleotide -> Formate + 2 H+ + Nicotinamide adenine dinucleotide - reduced  (cytosol)
   Genes: PP_0328 or PP_3970

beta-Alanine metabolism
1. B alanine pyruvate aminotransferase (APATr), EC 2.6.1.18
   Beta-Alanine + Pyruvate <-> L-Alanine + Malonate semialdehyde  (cytosol)
   Genes: PP_0596

Biomass and maintenance functions
1. ATP maintenance requirement (ATPM), EC 3.6.1.15, 3.6.1.3, 3.6.1.5
   ATP + H2O -> ADP + H+ + Phosphate  (cytosol)
2. nucleoside triphosphatase ATP (NTP1), EC 3.6.1.15
   ATP + H2O -> ADP + H+ + Phosphate  (cytosol)
   Genes: PP_4903

Biotin metabolism
1. biotin acetyl CoA carboxylase ligase (BACCL), EC 6.3.4.15
   ATP + Biotin + H+ -> Biotinyl 5 AMP + Diphosphate  (cytosol)
   Genes: PP_0437

ROS Detoxification
1. catalase (CAT), EC 1.11.1.6
   2 Hydrogen peroxide -> 2 H2O + O2  (cytosol)
   Genes: PP_0115 or PP_3668
2. superoxide dismutase (SPODM), EC 1.15.1.1
   2 H+ + 2 Superoxide anion -> Hydrogen peroxide + O2  (cytosol)
   Genes: 12633_00976 or 12633_04484

Other Amino Acid Metabolism
1. choline dehydrogenase (CHOLD), EC 1.1.99.1
   Choline + Nicotinamide adenine dinucleotide -> Betaine aldehyde + H+ + Nicotinamide adenine dinucleotide - reduced  (cytosol)
   Genes: 12633_02849 or 12633_03457

Sulfite metabolism
1. Cyanide sulfurtransferase (CYANST), EC 2.8.1.1
   Hydrogen cyanide + Thiosulfate -> H+ + Sulfite + Thiocyanate  (cytosol)
   Genes: PP_4907 or PP_5118

Folate biosynthesis
1. dihydroneopterin aldolase (DHNPA_1), EC 4.1.2.25
   Dihydroneopterin -> 2 Amino 4 hydroxy 6 hydroxymethyl 7 8 dihydropteridine + Glycolaldehyde  (cytosol)
   Genes: PP_0392
2. dihydropteroate synthase (DHPS), EC 2.5.1.15
   2 Amino 4 hydroxy 6 hydroxymethyl 7 8 dihydropteridine + 4-Aminobenzoate -> Dihydropteroate + H2O  (cytosol)
   Genes: PP_4717 or 12633_04752

Fatty acid synthesis
1. fatty acid CoA ligase decanoate (HMR_0180), EC 6.2.1.3
   ATP + Coenzyme A + Decanoate (n-C10:0) -> AMP + Decanoyl-CoA (n-C10:0CoA) + Diphosphate  (cytosol)
   Genes: PP_4549 or PP_4550
2. B-ketoacyl synthetase (Iso-C16:0) (KAS6), EC 2.3.1.41
   17 H+ + Isobutyryl-CoA + 6 Malonyl CoA + 12 Nicotinamide adenine dinucleotide phosphate - reduced -> 6 CO2 + 7 Coenzyme A + Fatty acid (iso-C16:0) + 5 H2O + 12 Nicotinamide adenine dinucleotide phosphate  (cytosol)
   Genes: 31800_03193

Fatty Acid Degradation
1. fatty acid CoA ligase tetradecanoate (FACOAL140), EC 6.2.1.3
   ATP + Coenzyme A + Tetradecanoate (n-C14:0) -> AMP + Diphosphate + Tetradecanoyl-CoA (n-C14:0CoA)  (cytosol)
   Genes: PP_4549 or PP_4550

Formaldehyde Metabolism
1. formaldehyde dismutase (FALDM), EC 1.2.99.4
   2 Formaldehyde + H2O <-> Formate + H+ + Methanol  (cytosol)
   Genes: PP_0328

Methane metabolism
1. formate dehydrogenase (FDH), EC 1.2.1.2
   Formate + Nicotinamide adenine dinucleotide -> CO2 + Nicotinamide adenine dinucleotide - reduced  (cytosol)
   Genes: (PP_0489 and PP_0490 and PP_0491 and PP_0492) or 31800_02198 or 31800_02196

Aromatic Compounds Degradation, Gallic acid Metabolism
1. Gallic acid dioxygenase (GADOX)
   Gallic acid + O2 -> 2 H+ + 4-oxalomesaconate (keto form)  (cytosol)
   Genes: glllA
2. 4 oxalmesaconate hydratase (OMAHY), EC 4.2.1.80
   H2O + 4-Carboxy-2-hydroxyhexa-2,4-dienedioate -> 4-oxalcitromalate  (cytosol)
   Genes: gllB or 12633_02713

Glycogen and sucrose metabolism
1. glycogen synthase ADPGlc 4 units (GLCS3), EC 2.4.1.21
   4 ADPglucose -> 4 ADP + Glycogen 4 units linear glucan + 4 H+  (cytosol)
   Genes: PP_4050

Glyoxylate Metabolism
1. glyoxalate carboligase (GLXCL), EC 4.1.1.47
   2 Glyoxylate + H+ -> 2-Hydroxy-3-oxopropanoate + CO2  (cytosol)
   Genes: 12633_03887
2. Glycolate dehydrogenase NAD (GLYCLTDx), EC 1.1.1.26, 1.1.1.29, 1.1.1.79
   Glyoxylate + H+ + Nicotinamide adenine dinucleotide - reduced -> Glycolate + Nicotinamide adenine dinucleotide  (cytosol)
   Genes: PP_0762

Glycerolipid metabolism
1. D Glyceraldehyde dehydrogenase (GLYALDDr), EC 1.2.1.3
   D-Glyceraldehyde + H2O + Nicotinamide adenine dinucleotide <-> (R)-Glycerate + 2 H+ + Nicotinamide adenine dinucleotide - reduced  (cytosol)
   Genes: PP_0545

Glycine, serine, alanine, and threonine metabolism
1. glycerate dehydrogenase (GLYD), EC 1.1.1.29
   H+ + Hydroxypyruvate + Nicotinamide adenine dinucleotide - reduced <-> (R)-Glycerate + Nicotinamide adenine dinucleotide  (cytosol)
   Genes: PP_0762
2. Threonine Aldolase (THRAr), EC 4.1.2.5
   L-Threonine <-> Acetaldehyde + Glycine  (cytosol)
   Genes: PP_0321

Glutathione metabolism
1. glutathione peridoxase (GTHPi), EC 1.11.1.9
   2 Reduced glutathione + Hydrogen peroxide -> Oxidized glutathione + 2 H2O  (cytosol)
   Genes: PP_1874 or PP_1686 or PP_0777
2. 5 Oxoproline amidohydrolase ATP hydrolysing ir (OPAH), EC 3.5.2.9
   5-Oxoproline + ATP + 2 H2O -> ADP + L-Glutamate + H+ + Phosphate  (cytosol)
   Genes: oplA and oplB

Terpenoid backbone biosynthesis
1. hydroxymethylglutaryl CoA lyase (HMGL), EC 4.1.3.4
   Hydroxymethylglutaryl CoA -> Acetoacetate + Acetyl-CoA  (cytosol)
   Genes: PP_3540

Heme Degradation
1. Heme oxygenase 1 (HOXG), EC 1.14.99.3
   5 H+ + 3 Nicotinamide adenine dinucleotide phosphate - reduced + 3 O2 + Protoheme -> Biliverdin cytosol + Carbon monoxide + Fe2+ + 3 H2O + 3 Nicotinamide adenine dinucleotide phosphate  (cytosol)
   Genes: hemO or PP_2582

Aromatic Compounds Degradation, Nicotinic acid pathway
1. Maleate cis trans isomerase (MALEI), EC 5.2.1.1
   Maleate <-> Fumarate  (cytosol)
   Genes: nicE
2. 2 5 dihydroxypyridine dioxygenase (PYRDOX), EC 1.13.11.9
   2,5-Dihydroxypyridine + O2 -> H+ + N-Formyl maleamic acid  (cytosol)
   Genes: nicX

Nucleotide Metabolism
1. 5 Methylcytosine aminohydrolase (MCSNAH), EC 3.5.2.3
   5-Methylcytosine + H2O + H+ -> Ammonium + Thymine  (cytosol)
   Genes: codA
2. CTP synthase  NH3 (CTPS1), EC 6.3.4.2
   ATP + Ammonium + UTP -> ADP + CTP + 2 H+ + Phosphate  (cytosol)
   Genes: PP_1610

Inositol Metabolism
1. methylmalonate semialdehyde dehydrogenase malonic semialdehyde (MMSAD3), EC 1.2.1.27
   Coenzyme A + Malonate semialdehyde + Nicotinamide adenine dinucleotide -> Acetyl-CoA + CO2 + Nicotinamide adenine dinucleotide - reduced  (cytosol)
   Genes: PP_0597

Cofactor biosynthesis: Vitamin B12
1. precorrin 8X methylmutase (PC8XM), EC 5.4.1.2
   H+ + Precorrin 8 -> Hydrogenobyrinate  (cytosol)
   Genes: PP_4828 or 12633_04950
2. Precorrin 5 Precorrin 6X (R05219), EC 2.1.1.152
   S-Adenosyl-L-methionine + H2O + Precorrin 5 -> Acetate + S-Adenosyl-L-homocysteine + H+ + Precorrin 6A  (cytosol)
   Genes: PP_3763

Gluconeogenesis
1. pyruvate dehydrogenase lipoamide (PDHa), EC 1.2.4.1
   H+ + Lipoamide + Pyruvate -> S-Acetyldihydrolipoamide + CO2  (cytosol)
   Genes: PP_0339
2. pyruvate dehydrogenase dihydrolipoamide reversible (PDHbr), EC 2.3.1.12
   S-Acetyldihydrolipoamide + Coenzyme A <-> Acetyl-CoA + Dihydrolipoamide  (cytosol)
   Genes: PP_0338

Aromatic Compounds Degradation, Homogentisate pathway
1. L Phenylalanine tetrahydrobiopterinoxygen oxidoreductase Tetrahydromonapterin (PHETHPTOX3), EC 1.14.16.1
   O2 + L-Phenylalanine + Tetrahydromonapterin -> Dihydromonapterin + H2O + L-Tyrosine  (cytosol)
   Genes: PP_4490 and PP_4491

Respiration
1. polyphosphate kinase (PPK2r), EC 2.7.4.1
   ATP + Diphosphate <-> ADP + Inorganic triphosphate  (cytosol)
   Genes: PP_5217
2. polyphosphate kinase (PPKr), EC 2.7.4.1
   ATP + Phosphate <-> ADP + Diphosphate  (cytosol)
   Genes: PP_5217

Inorganic polyphosphates metabolism
1. polyphosphate utilization GDP dependent (PPK50_B), EC 2.7.4.1
   47 GDP + Polyphosphate 50 -> 47 GTP + Inorganic triphosphate  (cytosol)
   Genes: PP_5217
2. polyphosphate kinase PolyP synthesis (PPK50r), EC 2.7.4.1
   47 ATP + Inorganic triphosphate <-> 47 ADP + Polyphosphate 50  (cytosol)
   Genes: PP_5217

Nucleotides
1. sulfate adenylyltransferase (SADT), EC 2.7.7.4
   ATP + H+ + Sulfate -> Adenosine 5'-phosphosulfate + Diphosphate  (cytosol)
   Genes: (PP_1303 and PP_1304) or 12633_04558

Cofactor and Prosthetic Group Metabolism
1. hydrogen peroxide reductase thioredoxin (THIORDXi), EC 1.11.1.15, 1.11.1.16
   Hydrogen peroxide + Reduced thioredoxin -> 2 H2O + Oxidized thioredoxin  (cytosol)
   Genes: (PP_1235 and PP_5215) or (PP_1235 and PP_0510) or (PP_1235 and PP_5069)

UREA CYCLE
1. urease (UREA), EC 3.5.1.5
   H2O + 2 H+ + Urea -> CO2 + 2 Ammonium  (cytosol)
   Genes: 12633_02384 or 12633_02385

Glutamate metabolism;Nitrogen metabolism
1. Glutamate---ammonia ligase, (GALh), EC 6.3.1.2
   ATP + L-Glutamate + Ammonium -> ADP + L-Glutamine + H+ + Phosphate  (cytosol)
   Genes: PP_5046

Cofactor and Prosthetic Group Biosynthesis, Pantothenate and CoA Biosynthesis
1. pantetheine-4-phosphate adenylyltransferase (APPAT), EC 2.7.7.3
   ATP + H+ + Pantetheine 4'-phosphate -> Dephospho-CoA + Diphosphate  (cytosol)
   Genes: PP_5123

Purine metabolism (De novo)
1. Phosphoribosylamine---glycine ligase (PPRGL), EC 6.3.4.13
   ATP + Glycine + 5-Phospho-beta-D-ribosylamine -> ADP + N1-(5-Phospho-D-ribosyl)glycinamide + H+ + Phosphate  (cytosol)
   Genes: PP_4823

Glutamate metabolism;Glutathione metabolism
1. Glutamate---cysteine ligase (GCL), EC 6.3.2.2
   ATP + L-Cysteine + L-Glutamate -> ADP + Gamma-L-Glutamyl-L-cysteine + H+ + Phosphate  (cytosol)
   Genes: PP_0243

Alternate Carbon
1. Ring_1_2_epoxyphenylacetyl_CoA thioesterase (REPHACCOAT)
   H2O + Ring 1,2-epoxyphenylacetyl-CoA -> Coenzyme A + Ring 1 2 epoxyphenylacetate  (cytosol)
   Genes: PP_3285

Alkaloid biosynthesis II
1. Carboxylesterase (cocaine) (er) (COKECBESr), EC 3.1.1.84
   Cocaine + H2O -> Benzoate + Ecgonine methyl ester + H+  (endoplasmic reticulum)
   Genes: 31800_04892
2. Ecgonine isomerase (ER) (ECGISOr), EC 5.1.-.-
   Ecgon r -> Pseudoecgonine  (endoplasmic reticulum)
   Genes: 31800_04019

Photosynthesis
1. Ferredoxin---NADP+ reductase (FNOR), EC 1.18.1.2
   2 Reduced ferredoxin + H+ + Nicotinamide adenine dinucleotide phosphate -> 2 Oxidized ferredoxin + Nicotinamide adenine dinucleotide phosphate - reduced  (cytosol)
   Genes: 12633_01208

Amino acid metabolism: Lysine biosynthesis
1. 4-hydroxy-tetrahydrodipicolinate synthase (H4THDPS)
   L-Aspartate 4-semialdehyde + Pyruvate -> (2S,4S)-4-Hydroxy-2,3,4,5-tetrahydrodipicolinate + H2O + H+  (cytosol)
   Genes: 31800_03006
2. 4-hydroxy-tetrahydrodipicolinate reductase (H4THDPR)
   (2S,4S)-4-Hydroxy-2,3,4,5-tetrahydrodipicolinate + H+ + Nicotinamide adenine dinucleotide phosphate - reduced -> H2O + Nicotinamide adenine dinucleotide phosphate + 2,3,4,5-Tetrahydrodipicolinate  (cytosol)
   Genes: 12633_04760

CoA Catabolism
1. Phosphatase (pan4p) (PAN4PP), EC 3.1.3.-
   H2O + Pantetheine 4'-phosphate -> Phosphate + Pantetheine  (cytosol)
   Genes: 31800_02513

Aromatic Acid Breakdown
1. Phenylacetyl CoA thioesterase (PHACTE), EC 3.1.2, 3.1.2.-, 3.1.2.20
   H2O + Phenylacetyl-CoA -> Coenzyme A + H+ + Phenylacetic acid  (cytosol)
   Genes: 31800_03550
2. Aldehyde dehydrogenase  4 hydroxyphenylacetaldehyde  NAD (4HALDD), EC 1.2.1.53
   4-Hydroxyphenylacetaldehyde + H2O + Nicotinamide adenine dinucleotide -> 4-Hydroxyphenylacetate + 2 H+ + Nicotinamide adenine dinucleotide - reduced  (cytosol)

VITAMIN A METABOLISM
1. Retinol dehydrogenase (9-cis,NADPH) (RDH2a), EC 1.1.1.-
   Nicotinamide adenine dinucleotide phosphate + 9-cis-retinol -> H+ + Nicotinamide adenine dinucleotide phosphate - reduced + Cis-9-retinal  (cytosol)
   Genes: 31800_01094

Hyaluronan metabolism
1. Hyaluronan synthase (HAS2)
   Hyaluronan biosynthesis, precursor 1 [extracellular space] + UDP-N-acetyl-D-glucosamine [cytosol] + UDP-D-glucuronate [cytosol] -> 2 H+ [cytosol] + Hyaluronan [extracellular space] + 2 UDP [cytosol]
   Genes: 31800_03073

Energy Metabolism
1. Rubredoxin oxidoreductase (RDXR)
   Nicotinamide adenine dinucleotide - reduced + 2 Rubredoxin oxidized -> H+ + Nicotinamide adenine dinucleotide + 2 Rubredoxin reduced  (cytosol)
   Genes: 12633_05428

Arginine and proline metabolism;Urea cycle and metabolism of amino groups
1. Ornithine carbamoyltransferase (OCT), EC 2.1.3.3
   Carbamoyl phosphate + Ornithine -> L-Citrulline + H+ + Phosphate  (cytosol)
   Genes: 12633_04348

Cellulose Metabolism
1. Celluase (CELASE1)
   Cellulose (n=4 repeating units) + H2O -> 2 Cellobiose  (cytosol)
   Genes: 12633_02139

Other function
1. Choline dehydrogenase  FAD dependent (CHOLD2), EC 1.1.99.1
   Choline + Flavin adenine dinucleotide oxidized -> Betaine aldehyde + Flavin adenine dinucleotide reduced  (cytosol)
   Genes: 12633_05182

Cell Wall/Membrane/Envelope Metabolism
1. Phosphatidate cytidylyltransferase (PCT)
   CTP + H+ + Phosphatidic acid -> CDP-diacylglycerol + Phosphate  (cytosol)
   Genes: 12633_04691

Nucleotide sugar metabolism
1. UTP:alpha-D-glucose-1-phosphate uridylyltransferase (G1PUT_h)
   D-Glucose 1-phosphate + H+ + UTP -> Diphosphate + UDPglucose  (chloroplast)
   Genes: 12633_03496

Carbohydrate Metabolism
1. Salicylate NADH oxygen oxidoreductase 1-hydroxylating (SALCOD)
   2 H+ + Nicotinamide adenine dinucleotide - reduced + O2 + Salicylate -> Catechol + CO2 + H2O + Nicotinamide adenine dinucleotide  (cytosol)
   Genes: 12633_03047
2. Alpha-D-Glucose 1-epimerase (GLCE)
   D-Glucose -> Beta-D-Glucose  (cytosol)
   Genes: 12633_01041 or 12633_05446

Energy Production and Conversion
1. Glyceraldehyde-3-phosphate dehydrogenase (GAPD_1)
   Glyceraldehyde 3-phosphate + Nicotinamide adenine dinucleotide + Phosphate -> 3-Phospho-D-glyceroyl phosphate + Nicotinamide adenine dinucleotide - reduced + H+  (cytosol)
   Genes: 12633_02502

GlycolysisGluconeogenesis
1. Glucokinase (GLUK), EC 2.7.1.2
   ATP + D-Glucose -> ADP + Beta D glucose 6 phosphate + H+  (cytosol)
   Genes: 12633_01033

Lipopolysaccharide biosynthesis
1. Lauroyl acyltransferase to tetra-acyl KDO2 lipid A (LAURTRANS)
   Dodecanoyl-ACP (n-C12:0ACP) + KDO(2)-lipid IV(A) -> Acyl carrier protein + KDO2-(lauroyl)-lipid4  (cytosol)
   Genes: 12633_01300

Cofactor biosynthesis: Riboflavin biosynthesis
1. FMN reductase NADPH dependent (FMNRy_1)
   FMN + H+ + Nicotinamide adenine dinucleotide phosphate - reduced -> Reduced FMN + Nicotinamide adenine dinucleotide phosphate  (cytosol)
   Genes: 12633_03296

Pantothenate and CoA biosynthesis
1. Pantoate---beta-alanine ligase (PBAL), EC 6.3.2.1
   Beta-Alanine + ATP + (R)-Pantoate -> AMP + H+ + (R)-Pantothenate + Diphosphate  (cytosol)
   Genes: 12633_04731

Cofactor biosynthesis: Vitamin B6
1. 4-hydroxythreonine-4-phosphate dehydrogenase (HTHRPDH)
   Nicotinamide adenine dinucleotide + O-Phospho-4-hydroxy-L-threonine -> 2-Amino-3-phosphonopropanoate + H+ + Nicotinamide adenine dinucleotide - reduced  (cytosol)
   Genes: 12633_00438

Aminosugars metabolism
1. UDP N acetylglucosamine 4 epimerase (UAG4E), EC 5.1.3.2, 5.1.3.7
   UDP-N-acetyl-D-glucosamine -> UDP N acetyl D galactosamine  (cytosol)
   Genes: 12633_00546

Cysteine metabolism;Sulfur metabolism
1. Serine O-acetyltransferase (SAT), EC 2.3.1.30
   Acetyl-CoA + L-Serine -> O-Acetyl-L-serine + Coenzyme A  (cytosol)
   Genes: PP_0228 or cysE or PP_1110 or PP_3136